EMBL GEMs Lactobacillus saerimneri DSM 16049: Cell Envelope Biosynthesis
Organism: Lactobacillus saerimneri DSM 16049
104 reactions and 25 genes.
The model file names no subsystems; reactions are grouped by the subsystem or pathway that their identifiers have in BiGG, VMH, KEGG or MetaCyc, so a group may be only a fragment of its pathway.

1. 3-oxoacyl-[acyl-carrier-protein] reductase (n-C4:0), EC 1.1.1.100
   Acetoacetyl-ACP + H+ + NADPH ⇌ (3R)-3-Hydroxyacyl-[acyl-carrier protein] + NADP+  (cytosol)
   Genes: WP_027826141.1 or WP_027826299.1 or WP_027826664.1

2. 3-hydroxyacyl-[acyl-carrier-protein] dehydratase (n-C4:0), EC 4.2.1.58
   (3R)-3-Hydroxyacyl-[acyl-carrier protein] → But-2-enoyl-[acyl-carrier protein] + H2O  (cytosol)
   Genes: WP_009551357.1

3. Enoyl-[acyl-carrier-protein] reductase (NADH) (n-C4:0), EC 2.3.1.-
   But-2-enoyl-[acyl-carrier protein] + H+ + NADH → Butyryl-ACP (n-C4:0ACP) + NAD+  (cytosol)
   Genes: WP_027826304.1

4. 3-oxoacyl-[acyl-carrier-protein] synthase (n-C6:0), EC 2.3.1.86
   Butyryl-ACP (n-C4:0ACP) + H+ + Malonyl-[acyl-carrier protein] → 3-Oxohexanoyl-[acyl-carrier protein] + Acyl carrier protein + CO2  (cytosol)
   Genes: WP_027826297.1 or WP_027826300.1

5. 3-oxoacyl-[acyl-carrier-protein] reductase (n-C6:0), EC 2.3.1.86
   3-Oxohexanoyl-[acyl-carrier protein] + H+ + NADPH ⇌ (R)-3-Hydroxyhexanoyl-[acyl-carrier protein] + NADP+  (cytosol)
   Genes: WP_027826141.1 or WP_027826299.1 or WP_027826664.1

6. 3-hydroxyacyl-[acyl-carrier-protein] dehydratase (n-C6:0), EC 4.2.1.59
   (R)-3-Hydroxyhexanoyl-[acyl-carrier protein] → H2O + Trans-Hex-2-enoyl-[acyl-carrier protein]  (cytosol)
   Genes: WP_009551357.1

7. Enoyl-[acyl-carrier-protein] reductase (NADH) (n-C6:0), EC 2.3.1.-
   H+ + NADH + Trans-Hex-2-enoyl-[acyl-carrier protein] → Hexanoyl-ACP (n-C6:0ACP) + NAD+  (cytosol)
   Genes: WP_027826304.1

8. 3-oxoacyl-[acyl-carrier-protein] synthase (n-C8:0), EC 2.3.1.86
   H+ + Hexanoyl-ACP (n-C6:0ACP) + Malonyl-[acyl-carrier protein] → 3-Oxooctanoyl-[acyl-carrier protein] + Acyl carrier protein + CO2  (cytosol)
   Genes: WP_027826297.1 or WP_027826300.1

9. 3-oxoacyl-[acyl-carrier-protein] reductase (n-C8:0), EC 2.3.1.86
   3-Oxooctanoyl-[acyl-carrier protein] + H+ + NADPH ⇌ (R)-3-Hydroxyoctanoyl-[acyl-carrier protein] + NADP+  (cytosol)
   Genes: WP_027826141.1 or WP_027826299.1 or WP_027826664.1

10. 3-hydroxyacyl-[acyl-carrier-protein] dehydratase (n-C8:0), EC 4.2.1.59
   (R)-3-Hydroxyoctanoyl-[acyl-carrier protein] → H2O + Trans-Oct-2-enoyl-[acyl-carrier protein]  (cytosol)
   Genes: WP_009551357.1

11. Enoyl-[acyl-carrier-protein] reductase (NADH) (n-C8:0), EC 2.3.1.-
   H+ + NADH + Trans-Oct-2-enoyl-[acyl-carrier protein] → NAD+ + Octanoyl-ACP (n-C8:0ACP)  (cytosol)
   Genes: WP_027826304.1

12. 3-oxoacyl-[acyl-carrier-protein] synthase (n-C10:0), EC 2.3.1.86
   H+ + Malonyl-[acyl-carrier protein] + Octanoyl-ACP (n-C8:0ACP) → 3-Oxodecanoyl-[acyl-carrier protein] + Acyl carrier protein + CO2  (cytosol)
   Genes: WP_027826297.1 or WP_027826300.1

13. 3-oxoacyl-[acyl-carrier-protein] reductase (n-C10:0), EC 2.3.1.86
   3-Oxodecanoyl-[acyl-carrier protein] + H+ + NADPH ⇌ (R)-3-Hydroxydecanoyl-[acyl-carrier protein] + NADP+  (cytosol)
   Genes: WP_027826141.1 or WP_027826299.1 or WP_027826664.1

14. 3-hydroxyacyl-[acyl-carrier-protein] dehydratase (n-C10:0), EC 4.2.1.59
   (R)-3-Hydroxydecanoyl-[acyl-carrier protein] → H2O + Trans-Dec-2-enoyl-[acyl-carrier protein]  (cytosol)
   Genes: WP_009551357.1

15. Enoyl-[acyl-carrier-protein] reductase (NADH) (n-C10:0), EC 2.3.1.-
   H+ + NADH + Trans-Dec-2-enoyl-[acyl-carrier protein] → Decanoyl-ACP (n-C10:0ACP) + NAD+  (cytosol)
   Genes: WP_027826304.1

16. 3-oxoacyl-[acyl-carrier-protein] synthase (n-C12:0), EC 2.3.1.86
   Decanoyl-ACP (n-C10:0ACP) + H+ + Malonyl-[acyl-carrier protein] → 3-Oxododecanoyl-[acyl-carrier protein] + Acyl carrier protein + CO2  (cytosol)
   Genes: WP_027826297.1 or WP_027826300.1

17. 3-oxoacyl-[acyl-carrier-protein] reductase (n-C12:0), EC 2.3.1.86
   3-Oxododecanoyl-[acyl-carrier protein] + H+ + NADPH ⇌ (R)-3-Hydroxydodecanoyl-[acyl-carrier protein] + NADP+  (cytosol)
   Genes: WP_027826141.1 or WP_027826299.1 or WP_027826664.1

18. 3-hydroxyacyl-[acyl-carrier-protein] dehydratase (n-C12:0), EC 4.2.1.59
   (R)-3-Hydroxydodecanoyl-[acyl-carrier protein] → H2O + Trans-Dodec-2-enoyl-[acyl-carrier protein]  (cytosol)
   Genes: WP_009551357.1

19. Enoyl-[acyl-carrier-protein] reductase (NADH) (n-C12:0), EC 2.3.1.-
   H+ + NADH + Trans-Dodec-2-enoyl-[acyl-carrier protein] → Dodecanoyl-ACP (n-C12:0ACP) + NAD+  (cytosol)
   Genes: WP_027826304.1

20. 3-oxoacyl-[acyl-carrier-protein] synthase (n-C14:0), EC 2.3.1.86
   Dodecanoyl-ACP (n-C12:0ACP) + H+ + Malonyl-[acyl-carrier protein] → 3-Oxotetradecanoyl-[acyl-carrier protein] + Acyl carrier protein + CO2  (cytosol)
   Genes: WP_027826297.1 or WP_027826300.1

21. 3-oxoacyl-[acyl-carrier-protein] reductase (n-C14:0), EC 2.3.1.86
   3-Oxotetradecanoyl-[acyl-carrier protein] + H+ + NADPH ⇌ (R)-3-Hydroxytetradecanoyl-[acyl-carrier protein] + NADP+  (cytosol)
   Genes: WP_027826141.1 or WP_027826299.1 or WP_027826664.1

22. 3-hydroxyacyl-[acyl-carrier-protein] dehydratase (n-C14:0), EC 4.2.1.59
   (R)-3-Hydroxytetradecanoyl-[acyl-carrier protein] → H2O + Trans-Tetradec-2-enoyl-[acyl-carrier protein]  (cytosol)
   Genes: WP_009551357.1

23. Enoyl-[acyl-carrier-protein] reductase (NADH) (n-C14:0), EC 2.3.1.-
   H+ + NADH + Trans-Tetradec-2-enoyl-[acyl-carrier protein] → Myristoyl-ACP (n-C14:0ACP) + NAD+  (cytosol)
   Genes: WP_027826304.1

24. 3-oxoacyl-[acyl-carrier-protein] synthase (n-C16:0), EC 2.3.1.86
   H+ + Malonyl-[acyl-carrier protein] + Myristoyl-ACP (n-C14:0ACP) → 3-Oxohexadecanoyl-[acyl-carrier protein] + Acyl carrier protein + CO2  (cytosol)
   Genes: WP_027826297.1 or WP_027826300.1

25. 3-oxoacyl-[acyl-carrier-protein] reductase (n-C16:0), EC 2.3.1.86
   3-Oxohexadecanoyl-[acyl-carrier protein] + H+ + NADPH ⇌ R-3-hydroxypalmitoyl-[acyl-carrier protein] + NADP+  (cytosol)
   Genes: WP_027826141.1 or WP_027826299.1 or WP_027826664.1

26. 3-hydroxyacyl-[acyl-carrier-protein] dehydratase (n-C16:0), EC 4.2.1.59
   R-3-hydroxypalmitoyl-[acyl-carrier protein] → H2O + Trans-Hexadec-2-enoyl-[acyl-carrier protein]  (cytosol)
   Genes: WP_009551357.1

27. Enoyl-[acyl-carrier-protein] reductase (NADH) (n-C16:0), EC 1.3.1.9
   H+ + NADH + Trans-Hexadec-2-enoyl-[acyl-carrier protein] → NAD+ + Palmitoyl-ACP (n-C16:0ACP)  (cytosol)
   Genes: WP_027826304.1

28. 3-oxoacyl-[acyl-carrier-protein] synthase (n-C18:0), EC 2.3.1.41
   H+ + Malonyl-[acyl-carrier protein] + Palmitoyl-ACP (n-C16:0ACP) → 3-Oxooctadecanoyl-[acyl-carrier protein] + Acyl carrier protein + CO2  (cytosol)
   Genes: WP_027826297.1 or WP_027826300.1

29. 3-oxoacyl-[acyl-carrier-protein] reductase (n-C18:0), EC 1.1.1.100
   3-Oxooctadecanoyl-[acyl-carrier protein] + H+ + NADPH ⇌ (R)-3-Hydroxyoctadecanoyl-[acyl-carrier protein] + NADP+  (cytosol)
   Genes: WP_027826141.1 or WP_027826299.1 or WP_027826664.1

30. 3-hydroxyacyl-[acyl-carrier-protein] dehydratase (n-C18:0), EC 4.2.1.61
   (R)-3-Hydroxyoctadecanoyl-[acyl-carrier protein] → H2O + Trans-octadec-2-enoyl-[acyl-carrier protein]  (cytosol)
   Genes: WP_009551357.1

31. Enoyl-[acyl-carrier-protein] reductase (NADH) (n-C18:0), EC 1.3.1.9
   H+ + NADH + Trans-octadec-2-enoyl-[acyl-carrier protein] → NAD+ + Octadecanoyl-ACP (n-C18:0ACP)  (cytosol)
   Genes: WP_027826304.1

32. Enoyl-[acyl-carrier-protein] reductase (NADPH) (n-C18:0), EC 1.3.1.10
   H+ + NADPH + Trans-octadec-2-enoyl-[acyl-carrier protein] → NADP+ + Octadecanoyl-ACP (n-C18:0ACP)  (cytosol)
   Genes: WP_027826304.1

33. Acyl-[acyl-carrier-protein] synthetase (n-C14:0), EC 6.2.1.20
   Acyl carrier protein + ATP + Tetradecanoate (n-C14:0) → AMP + Myristoyl-ACP (n-C14:0ACP) + Diphosphate  (cytosol)

34. Acyl-[acyl-carrier-protein] synthetase  (n-C16:0), EC 6.2.1.20
   Acyl carrier protein + ATP + Hexadecanoate (n-C16:0) → AMP + Palmitoyl-ACP (n-C16:0ACP) + Diphosphate  (cytosol)

35. Acyl-[acyl-carrier-protein] synthetase  (n-C18:0), EC 6.2.1.20
   Acyl carrier protein + ATP + Octadecanoate (n-C18:0) → AMP + Octadecanoyl-ACP (n-C18:0ACP) + Diphosphate  (cytosol)

36. Acyl-[acyl-carrier-protein] synthetase  (n-C12:0), EC 6.2.1.
   Acyl carrier protein + ATP + Dodecanoate (n-C12:0) → AMP + Dodecanoyl-ACP (n-C12:0ACP) + Diphosphate  (cytosol)

37. Enoyl-[acyl-carrier-protein] reductase (NADPH) (n-C16:0), EC 1.3.1.10
   H+ + NADPH + Trans-Hexadec-2-enoyl-[acyl-carrier protein] → NADP+ + Palmitoyl-ACP (n-C16:0ACP)  (cytosol)
   Genes: WP_027826304.1

38. Enoyl-[acyl-carrier-protein] reductase (NADPH) (n-C14:0), EC 2.3.1.86
   H+ + NADPH + Trans-Tetradec-2-enoyl-[acyl-carrier protein] → Myristoyl-ACP (n-C14:0ACP) + NADP+  (cytosol)
   Genes: WP_027826304.1

39. Enoyl-[acyl-carrier-protein] reductase (NADPH) (n-C12:0), EC 2.3.1.86
   H+ + NADPH + Trans-Dodec-2-enoyl-[acyl-carrier protein] → Dodecanoyl-ACP (n-C12:0ACP) + NADP+  (cytosol)
   Genes: WP_027826304.1

40. Enoyl-[acyl-carrier-protein] reductase (NADPH) (n-C10:0), EC 2.3.1.86
   H+ + NADPH + Trans-Dec-2-enoyl-[acyl-carrier protein] → Decanoyl-ACP (n-C10:0ACP) + NADP+  (cytosol)
   Genes: WP_027826304.1

41. Trans-2-decenoyl-ACP isomerase
   Trans-Dec-2-enoyl-[acyl-carrier protein] ⇌ Cis-dec-3-enoyl-[acyl-carrier protein] (n-C10:1)  (cytosol)

42. 3-oxoacyl-[acyl-carrier-protein] synthase (n-C12:1), EC 2.3.1.41
   Cis-dec-3-enoyl-[acyl-carrier protein] (n-C10:1) + H+ + Malonyl-[acyl-carrier protein] → 3-oxo-cis-dodec-5-enoyl-[acyl-carrier protein] + Acyl carrier protein + CO2  (cytosol)
   Genes: WP_027826297.1 or WP_027826300.1

43. 3-oxoacyl-[acyl-carrier-protein] reductase (n-C12:1), EC 1.1.1.100
   3-oxo-cis-dodec-5-enoyl-[acyl-carrier protein] + H+ + NADPH → (R)-3-hydroxy-cis-dodec-5-enoyl-[acyl-carrier protein] + NADP+  (cytosol)
   Genes: WP_027826141.1 or WP_027826299.1 or WP_027826664.1

44. 3-hydroxyacyl-[acyl-carrier-protein] dehydratase (n-C12:1), EC 4.2.1.61
   (R)-3-hydroxy-cis-dodec-5-enoyl-[acyl-carrier protein] → H2O + Trans-3-cis-5-dodecenoyl-[acyl-carrier protein]  (cytosol)
   Genes: WP_009551357.1

45. Enoyl-[acyl-carrier-protein] reductase (NADH) (n-C12:1), EC 1.3.1.9
   H+ + NADH + Trans-3-cis-5-dodecenoyl-[acyl-carrier protein] → Cis-dodec-5-enoyl-[acyl-carrier protein] (n-C12:1) + NAD+  (cytosol)
   Genes: WP_027826304.1

46. 3-oxoacyl-[acyl-carrier-protein] synthase (n-C14:1), EC 2.3.1.41
   Cis-dodec-5-enoyl-[acyl-carrier protein] (n-C12:1) + H+ + Malonyl-[acyl-carrier protein] → 3-oxo-cis-myristol-7-eoyl-[acyl-carrier protein] + Acyl carrier protein + CO2  (cytosol)
   Genes: WP_027826297.1 or WP_027826300.1

47. 3-oxoacyl-[acyl-carrier-protein] reductase (n-C14:1), EC 1.1.1.100
   3-oxo-cis-myristol-7-eoyl-[acyl-carrier protein] + H+ + NADPH → (R)-3-hydroxy-cis-myristol-7-eoyl-[acyl-carrier protein] + NADP+  (cytosol)
   Genes: WP_027826141.1 or WP_027826299.1 or WP_027826664.1

48. 3-hydroxyacyl-[acyl-carrier-protein] dehydratase (n-C14:1), EC 4.2.1.61
   (R)-3-hydroxy-cis-myristol-7-eoyl-[acyl-carrier protein] → H2O + Trans-3-cis-7-myristoleoyl-[acyl-carrier protein]  (cytosol)
   Genes: WP_009551357.1

49. Enoyl-[acyl-carrier-protein] reductase (NADH) (n-C14:1), EC 1.3.1.9
   H+ + NADH + Trans-3-cis-7-myristoleoyl-[acyl-carrier protein] → NAD+ + Cis-tetradec-7-enoyl-[acyl-carrier protein] (n-C14:1)  (cytosol)
   Genes: WP_027826304.1

50. 3-oxoacyl-[acyl-carrier-protein] synthase (n-C16:1), EC 2.3.1.41
   H+ + Malonyl-[acyl-carrier protein] + Cis-tetradec-7-enoyl-[acyl-carrier protein] (n-C14:1) → 3-oxo-cis-palm-9-eoyl-[acyl-carrier protein] + Acyl carrier protein + CO2  (cytosol)
   Genes: WP_027826297.1 or WP_027826300.1

51. 3-oxoacyl-[acyl-carrier-protein] reductase (n-C16:1), EC 1.1.1.100
   3-oxo-cis-palm-9-eoyl-[acyl-carrier protein] + H+ + NADPH → (R)-3-hydroxy-cis-palm-9-eoyl-[acyl-carrier protein] + NADP+  (cytosol)
   Genes: WP_027826141.1 or WP_027826299.1 or WP_027826664.1

52. 3-hydroxyacyl-[acyl-carrier-protein] dehydratase (n-C16:1), EC 4.2.1.61
   (R)-3-hydroxy-cis-palm-9-eoyl-[acyl-carrier protein] → H2O + Trans-3-cis-9-palmitoleoyl-[acyl-carrier protein]  (cytosol)
   Genes: WP_009551357.1

53. Enoyl-[acyl-carrier-protein] reductase (NADH) (n-C16:1), EC 1.3.1.9
   H+ + NADH + Trans-3-cis-9-palmitoleoyl-[acyl-carrier protein] → Cis-hexadec-9-enoyl-[acyl-carrier protein] (n-C16:1) + NAD+  (cytosol)
   Genes: WP_027826304.1

54. 3-oxoacyl-[acyl-carrier-protein] synthase (n-C18:1), EC 2.3.1.179
   H+ + Cis-hexadec-9-enoyl-[acyl-carrier protein] (n-C16:1) + Malonyl-[acyl-carrier protein] → 3-oxo-cis-vacc-11-enoyl-[acyl-carrier protein] + Acyl carrier protein + CO2  (cytosol)
   Genes: WP_027826297.1 or WP_027826300.1

55. 3-oxoacyl-[acyl-carrier-protein] reductase (n-C18:1), EC 1.1.1.100
   3-oxo-cis-vacc-11-enoyl-[acyl-carrier protein] + H+ + NADPH → (R)-3-hydroxy-cis-vacc-11-enoyl-[acyl-carrier protein] + NADP+  (cytosol)
   Genes: WP_027826141.1 or WP_027826299.1 or WP_027826664.1

56. 3-hydroxyacyl-[acyl-carrier-protein] dehydratase (n-C18:1), EC 4.2.1.61
   (R)-3-hydroxy-cis-vacc-11-enoyl-[acyl-carrier protein] → H2O + Trans-3-cis-11-vacceoyl-[acyl-carrier protein]  (cytosol)
   Genes: WP_009551357.1

57. Enoyl-[acyl-carrier-protein] reductase (NADH) (n-C18:1), EC 1.3.1.9
   H+ + NADH + Trans-3-cis-11-vacceoyl-[acyl-carrier protein] → NAD+ + Cis-octadec-11-enoyl-[acyl-carrier protein] (n-C18:1)  (cytosol)
   Genes: WP_027826304.1

58. Enoyl-[acyl-carrier-protein] reductase (NADPH) (n-C18:1), EC 1.3.1.10
   H+ + NADPH + Trans-3-cis-11-vacceoyl-[acyl-carrier protein] → NADP+ + Cis-octadec-11-enoyl-[acyl-carrier protein] (n-C18:1)  (cytosol)
   Genes: WP_027826304.1

59. Enoyl-[acyl-carrier-protein] reductase (NADPH) (n-C16:1), EC 1.3.1.10
   H+ + NADPH + Trans-3-cis-9-palmitoleoyl-[acyl-carrier protein] → Cis-hexadec-9-enoyl-[acyl-carrier protein] (n-C16:1) + NADP+  (cytosol)
   Genes: WP_027826304.1

60. Enoyl-[acyl-carrier-protein] reductase (NADPH) (n-C14:1), EC 1.3.1.10
   H+ + NADPH + Trans-3-cis-7-myristoleoyl-[acyl-carrier protein] → NADP+ + Cis-tetradec-7-enoyl-[acyl-carrier protein] (n-C14:1)  (cytosol)
   Genes: WP_027826304.1

61. Enoyl-[acyl-carrier-protein] reductase (NADPH) (n-C12:1), EC 1.3.1.10
   H+ + NADPH + Trans-3-cis-5-dodecenoyl-[acyl-carrier protein] → Cis-dodec-5-enoyl-[acyl-carrier protein] (n-C12:1) + NADP+  (cytosol)
   Genes: WP_027826304.1

62. Enoyl-[acyl-carrier-protein] reductase (NADPH) (n-C8:0), EC 2.3.1.86
   H+ + NADPH + Trans-Oct-2-enoyl-[acyl-carrier protein] → NADP+ + Octanoyl-ACP (n-C8:0ACP)  (cytosol)
   Genes: WP_027826304.1

63. Enoyl-[acyl-carrier-protein] reductase (NADPH) (n-C6:0), EC 2.3.1.86
   H+ + NADPH + Trans-Hex-2-enoyl-[acyl-carrier protein] → Hexanoyl-ACP (n-C6:0ACP) + NADP+  (cytosol)
   Genes: WP_027826304.1

64. Enoyl-[acyl-carrier-protein] reductase (NADPH) (n-C4:0), EC 2.3.1.86
   But-2-enoyl-[acyl-carrier protein] + H+ + NADPH → Butyryl-ACP (n-C4:0ACP) + NADP+  (cytosol)
   Genes: WP_027826304.1

65. D-alanine-D-alanine ligase (reversible), EC 6.3.2.4
   2 D-Alanine + ATP ⇌ ADP + D-Alanyl-D-alanine + H+ + Phosphate  (cytosol)
   Genes: WP_027827020.1

66. UDP-N-acetylmuramoyl-L-alanyl-D-glutamyl-meso-2,6-diaminopimeloyl-D-alanyl-D-alanine synthetase, EC 6.3.2.10
   D-Alanyl-D-alanine + ATP + UDP-N-acetylmuramoyl-L-alanyl-D-gamma-glutamyl-meso-2,6-diaminopimelate → ADP + H+ + Phosphate + UDP-N-acetylmuramoyl-L-alanyl-D-glutamyl-meso-2,6-diaminopimeloyl-D-alanyl-D-alanine  (cytosol)
   Genes: V3C97_RS01235 [WP_027826498_1]

67. Phospho-N-acetylmuramoyl-pentapeptide-transferase (meso-2,6-diaminopimelate), EC 2.7.8.13
   Undecaprenyl phosphate + UDP-N-acetylmuramoyl-L-alanyl-D-glutamyl-meso-2,6-diaminopimeloyl-D-alanyl-D-alanine → Undecaprenyl-diphospho-N-acetylmuramoyl-L-alanyl-D-glutamyl-meso-2,6-diaminopimeloyl-D-alanyl-D-alanine + UMP  (cytosol)
   Genes: WP_027826393.1

68. UDP-N-acetylglucosamine-N-acetylmuramyl-(pentapeptide)pyrophosphoryl-undecaprenol N-acetylglucosamine transferase, EC 2.4.1.227
   UDP-N-acetyl-D-glucosamine + Undecaprenyl-diphospho-N-acetylmuramoyl-L-alanyl-D-glutamyl-meso-2,6-diaminopimeloyl-D-alanyl-D-alanine → H+ + Undecaprenyl-diphospho-N-acetylmuramoyl-(N-acetylglucosamine)-L-ala-D-glu-meso-2,6-diaminopimeloyl-D-ala-D-ala + UDP  (cytosol)
   Genes: WP_027826391.1

69. Fatty-acid-CoA thioesterase (octadecanoate), EC 3.1.2.2
   H2O + Stearoyl-CoA (n-C18:0CoA) → CoA + H+ + Octadecanoate (n-C18:0)  (cytosol)

70. Fatty-acid-CoA ligase (tetradecenoate transport via vectoral Co-A coupling)
   ATP [cytosol] + CoA [cytosol] + H+ [periplasm] + Tetradecenoate (n-C14:1) [periplasm] → AMP [cytosol] + H+ [cytosol] + Diphosphate [cytosol] + Tetradecenoyl-CoA (n-C14:1CoA) [cytosol]

71. Fatty-acid-CoA thioesterase (tetradecenoate)
   H2O + Tetradecenoyl-CoA (n-C14:1CoA) → CoA + H+ + Tetradecenoate (n-C14:1)  (cytosol)

72. Fatty-acid-CoA ligase (octadecenoate transport via vectoral Co-A coupling)
   ATP [cytosol] + CoA [cytosol] + H+ [periplasm] + Octadecenoate (n-C18:1) [periplasm] → AMP [cytosol] + H+ [cytosol] + Octadecenoyl-CoA (n-C18:1CoA) [cytosol] + Diphosphate [cytosol]

73. Glucosamine-1-phosphate N-acetyltransferase, EC 2.3.1.157
   Acetyl-CoA + D-Glucosamine 1-phosphate → N-Acetyl-D-glucosamine 1-phosphate + CoA + H+  (cytosol)
   Genes: WP_027826477.1

74. UDP-N-acetylglucosamine diphosphorylase, EC 2.7.7.23
   N-Acetyl-D-glucosamine 1-phosphate + H+ + UTP → Diphosphate + UDP-N-acetyl-D-glucosamine  (cytosol)
   Genes: WP_027826477.1

75. UDP-N-acetylglucosamine 1-carboxyvinyltransferase, EC 2.5.1.7
   Phosphoenolpyruvate + UDP-N-acetyl-D-glucosamine → Phosphate + UDP-N-acetyl-3-O-(1-carboxyvinyl)-D-glucosamine  (cytosol)
   Genes: WP_027826494.1 or WP_027827100.1

76. UDP-N-acetylenolpyruvoylglucosamine reductase, EC 1.3.1.98
   H+ + NADPH + UDP-N-acetyl-3-O-(1-carboxyvinyl)-D-glucosamine → NADP+ + UDP-N-acetylmuramate  (cytosol)
   Genes: WP_035163285.1

77. UDP-N-acetylmuramoyl-L-alanine synthetase, EC 6.3.2.8
   L-Alanine + ATP + UDP-N-acetylmuramate → ADP + H+ + Phosphate + UDP-N-acetylmuramoyl-L-alanine  (cytosol)
   Genes: murC [WP_027826163_1]

78. UDP-N-acetylmuramoyl-L-alanyl-D-glutamate synthetase, EC 6.3.2.9
   ATP + D-Glutamate + UDP-N-acetylmuramoyl-L-alanine → ADP + H+ + Phosphate + UDP-N-acetylmuramoyl-L-alanyl-D-glutamate  (cytosol)
   Genes: WP_027826392.1

79. UDP-N-acetylmuramoyl-L-alanyl-D-glutamyl-meso-2,6-diaminopimelate synthetase, EC 6.3.2.13
   Meso-2,6-Diaminoheptanedioate + ATP + UDP-N-acetylmuramoyl-L-alanyl-D-glutamate → ADP + H+ + Phosphate + UDP-N-acetylmuramoyl-L-alanyl-D-gamma-glutamyl-meso-2,6-diaminopimelate  (cytosol)
   Genes: WP_027826394.1 or WP_027826644.1

80. Alpha-D-glucose cytidylyltransferase, EC 2.7.7.33
   CTP + D-Glucose 1-phosphate + H+ ⇌ Diphosphate + CDP-glucose  (cytosol)

81. CDP glucose 4 6 dehydratase, EC 4.2.1.45
   CDP-glucose → H2O + CDP-4-dehydro-6-deoxy-D-glucose  (cytosol)

82. CDP 4 dehydro 6 deoxyglucose reductase
   H+ + NADH + CDP-4-dehydro-6-deoxy-D-glucose → H2O + NAD+ + CDP-4-dehydro-3-6-dideoxy-D-glucose  (cytosol)

83. CDP abequose synthase
   H+ + NADH + CDP-4-dehydro-3-6-dideoxy-D-glucose → NAD+ + CDP-abequose  (cytosol)

84. Abequosyl transferase
   CDP-abequose + Undecaprenyl diphosphate galactose-rhamnose-mannose → CDP + H+ + Undecaprenyl diphosphate galactose-rhamnose-mannose-abequose  (cytosol)

85. O-antigen Acetyl-Transferase
   Acetyl-CoA + Undecaprenyl diphosphate galactose-rhamnose-mannose-abequose → CoA + Undecaprenyl diphosphate galactose-rhamnose-mannose-abequose-acetyl  (cytosol)

86. Glucose-1-phosphate thymidylyltransferase, EC 2.7.7.24
   DTTP + D-Glucose 1-phosphate + H+ → DTDPglucose + Diphosphate  (cytosol)

87. DTDPglucose 4,6-dehydratase, EC 4.2.1.46
   DTDPglucose → DTDP-4-dehydro-6-deoxy-D-glucose + H2O  (cytosol)

88. DTDP-4-dehydrorhamnose 3,5-epimerase, EC 5.1.3.13
   DTDP-4-dehydro-6-deoxy-D-glucose → DTDP-4-dehydro-6-deoxy-L-mannose  (cytosol)

89. DTDP-4-dehydrorhamnose reductase, EC 1.1.1.133
   DTDP-4-dehydro-6-deoxy-L-mannose + H+ + NADPH → DTDP-L-rhamnose + NADP+  (cytosol)

90. Rhamnosyl transferase
   DTDP-L-rhamnose + Undecaprenyl diphosphate galactose → DTDP + H+ + Undecaprenyl diphosphate galactose-rhamnose  (cytosol)

91. Mannosyl transferase
   GDP-D-mannose + Undecaprenyl diphosphate galactose-rhamnose → GDP + H+ + Undecaprenyl diphosphate galactose-rhamnose-mannose  (cytosol)

92. UTP-glucose-1-phosphate uridylyltransferase (irreversible), EC 2.7.7.9
   D-Glucose 1-phosphate + H+ + UTP → Diphosphate + UDPglucose  (cytosol)
   Genes: galU [WP_009554028_1]

93. Glutamine-fructose-6-phosphate transaminase, EC 2.6.1.16
   D-Fructose 6-phosphate + L-Glutamine → D-Glucosamine 6-phosphate + L-Glutamate  (cytosol)
   Genes: WP_027827126.1

94. Phosphoglucosamine mutase, EC 5.4.2.10
   D-Glucosamine 1-phosphate ⇌ D-Glucosamine 6-phosphate  (cytosol)
   Genes: WP_009550732.1

95. Glutamate racemase, EC 5.1.1.3
   D-Glutamate ⇌ L-Glutamate  (cytosol)
   Genes: WP_027826545.1

96. Mannose-1-phosphate guanylyltransferase (GDP), EC 2.7.7.22
   GDP + H+ + D-Mannose 1-phosphate → GDP-D-mannose + Phosphate  (cytosol)

97. Myo-inositol 1-phosphatase, EC 3.1.3.25
   H2O + 1D-myo-Inositol 1-phosphate → Myo-Inositol + Phosphate  (cytosol)
   Genes: V3C97_RS04515 [WP_027826801_1]

98. Murein polymerizing transglycosylase
   2 Undecaprenyl-diphospho-N-acetylmuramoyl-(N-acetylglucosamine)-L-ala-D-glu-meso-2,6-diaminopimeloyl-D-ala-D-ala → 2 H+ + Two linked disacharide pentapeptide murein units (uncrosslinked, middle of chain) + 2 Undecaprenyl diphosphate  (extracellular space)
   Genes: WP_027826174.1

99. Murein crosslinking transpeptidase 1A:(A2pm->D-ala) (periplasm)
   Two linked disacharide pentapeptide murein units (uncrosslinked, middle of chain) → D-Alanine + Two disacharide linked murein units, pentapeptide crosslinked tetrapeptide (A2pm->D-ala) (middle of chain)  (extracellular space)
   Genes: WP_027826174.1

100. Murein crosslinking transpeptidase 1B:(A2pm->A2pm) (periplasm)
   Two linked disacharide pentapeptide murein units (uncrosslinked, middle of chain) → D-Alanyl-D-alanine + Two disacharide linked murein units, pentapeptide corsslinked tripeptide (A2pm->A2pm) (middle of chain)  (extracellular space)
   Genes: WP_027826174.1

101. Murein polymerizing transglycosylase 2 (three linked units)
   Two linked disacharide pentapeptide murein units (uncrosslinked, middle of chain) + Undecaprenyl-diphospho-N-acetylmuramoyl-(N-acetylglucosamine)-L-ala-D-glu-meso-2,6-diaminopimeloyl-D-ala-D-ala → H+ + Three linked disacharide pentapeptide murein units (uncrosslinked, middle of chain) + Undecaprenyl diphosphate  (extracellular space)
   Genes: WP_027826174.1

102. Murein crosslinking transpeptidase 1A:(A2pm->D-ala) (periplasm)
   Three linked disacharide pentapeptide murein units (uncrosslinked, middle of chain) → 2 D-Alanine + Three disacharide linked murein units (pentapeptide crosslinked tetrapeptide (A2pm->D-ala) tetrapeptide corsslinked tetrapeptide (A2pm->D-ala)) (middle of chain)  (extracellular space)
   Genes: WP_027826174.1

103. Undecaprenyl-diphosphatase
   H2O + Undecaprenyl diphosphate → H+ + Phosphate + Undecaprenyl phosphate  (cytosol)

104. Undecaprenol-phosphate galactosephosphotransferase
   2 H+ + Undecaprenyl phosphate + UDPgalactose → UMP + Undecaprenyl diphosphate galactose  (cytosol)

Genes: WP_009551357.1, WP_027826141.1, WP_027826299.1, WP_027826664.1, WP_027826297.1, WP_027826300.1, WP_027827020.1, WP_027826304.1, WP_027826477.1, galU, WP_027827126.1, WP_027826545.1, WP_027826174.1, V3C97_RS04515, WP_027826393.1, WP_009550732.1, WP_027826394.1, WP_027826644.1, WP_027826494.1, WP_027827100.1, WP_027826391.1, WP_027826392.1, murC, WP_035163285.1, V3C97_RS01235